heme b biosynthesis II (oxygen-independent) in Thalassiosira pseudonana
Subsystem of phaeogem Thalassiosira pseudonana, a genome-scale metabolic model of Thalassiosira pseudonana. It holds 3 reactions and 9 genes.

reaction | equation | compartment | EC | gene rule | PMID
Protoporphyrin ferro-lyase | protoheme + 2 H+ <-> protoporphyrin IX + Fe2+ | cytosol | - | (THAPSDRAFT_270314) or (THAPSDRAFT_24431 and THAPSDRAFT_24601) or (THAPSDRAFT_268256) | -
uroporphyrinogen III decarboxylase | 4 H+ + uroporphyrinogen-III -> coproporphyrinogen III + 4 CO2 | cytosol | - | (THAPSDRAFT_270346) or (THAPSDRAFT_bd1150 and THAPSDRAFT_3974) or (THAPSDRAFT_719) | -
coproporphyrinogen-III:S-adenosyl-L-methionine | 2 S-adenosyl-L-methionine + coproporphyrinogen III -> protoporphyrinogen IX + 2 CO2 + 2 L-methionine + 2 5'-deoxyadenosine | cytosol | - | THAPSDRAFT_260604 | -

Genes: THAPSDRAFT_260604, THAPSDRAFT_270314, THAPSDRAFT_24431, THAPSDRAFT_24601, THAPSDRAFT_268256, THAPSDRAFT_270346, THAPSDRAFT_bd1150, THAPSDRAFT_3974, THAPSDRAFT_719